A KEGG organism pathway
Organism: Campylobacter gracilis (Prokaryotes > Bacteria > Campylobacterota > Campylobacter)
Projected from a reference pathway through KEGG orthologs, so not all of it need apply to this organism.

[Reaction sequence 1]
1) Acetyl-CoA <=> Acetyl phosphate. Acetyl-CoA + Orthophosphate <=> CoA + Acetyl phosphate (R00230, EC 2.3.1.8). Catalysed by phosphate acetyltransferase: pta (CGRAC_1074).
2) Acetyl phosphate <=> Acetate. ATP + Acetate <=> ADP + Acetyl phosphate (R00315, EC 2.7.2.1). Catalysed by acetate kinase: ackA (CGRAC_1073).

[Reaction sequence 2 (genes listed for only part of it)]
1) CO2 + D-Ribulose 1,5-bisphosphate <=> 3-Phospho-D-glycerate. Reaction R00024. No gene is listed for this step.
2) 3-Phospho-D-glycerate <=> 3-Phospho-D-glyceroyl phosphate. ATP + 3-Phospho-D-glycerate <=> ADP + 3-Phospho-D-glyceroyl phosphate (R01512, EC 2.7.2.3). Catalysed by phosphoglycerate kinase: pgk (CGRAC_1504).
3) 3-Phospho-D-glyceroyl phosphate <=> D-Glyceraldehyde 3-phosphate. D-Glyceraldehyde 3-phosphate + Orthophosphate + NAD+ <=> 3-Phospho-D-glyceroyl phosphate + NADH + H+ (R01061, EC 1.2.1.12). Catalysed by glyceraldehyde 3-phosphate dehydrogenase (phosphorylating): gapA (CGRAC_1505).
4) D-Glyceraldehyde 3-phosphate <=> Glycerone phosphate (R01015, EC 5.3.1.1). Catalysed by triosephosphate isomerase (TIM): tpiA (CGRAC_1503).
5) D-Glyceraldehyde 3-phosphate + Glycerone phosphate <=> D-Fructose 1,6-bisphosphate. D-Fructose 1,6-bisphosphate <=> Glycerone phosphate + D-Glyceraldehyde 3-phosphate (R01068, EC 4.1.2.13). Catalysed by fructose-bisphosphate aldolase, class II: fbaA (CGRAC_0927).
6) D-Fructose 1,6-bisphosphate <=> D-Fructose 6-phosphate. D-Fructose 1,6-bisphosphate + H2O <=> D-Fructose 6-phosphate + Orthophosphate (R00762, EC 3.1.3.11). Catalysed by fructose-1,6-bisphosphatase I: fbp (CGRAC_0758).
7) D-Fructose 6-phosphate + D-Glyceraldehyde 3-phosphate <=> D-Erythrose 4-phosphate + D-Xylulose 5-phosphate (R01067, EC 2.2.1.1). Catalysed by transketolase: tkt (CGRAC_0256).
8) D-Erythrose 4-phosphate + Glycerone phosphate <=> Sedoheptulose 1,7-bisphosphate. Sedoheptulose 1,7-bisphosphate <=> Glycerone phosphate + D-Erythrose 4-phosphate (R01829, EC 4.1.2.13). Catalysed by fructose-bisphosphate aldolase, class II: fbaA.
9) From the product of step 7: D-Erythrose 4-phosphate + D-Fructose 6-phosphate <=> Sedoheptulose 7-phosphate + D-Glyceraldehyde 3-phosphate. Sedoheptulose 7-phosphate + D-Glyceraldehyde 3-phosphate <=> D-Erythrose 4-phosphate + D-Fructose 6-phosphate (R08575, EC 2.2.1.2). Catalysed by transaldolase: tal (CGRAC_0425).
10) From the product of step 8: Sedoheptulose 1,7-bisphosphate <=> Sedoheptulose 7-phosphate. Reaction R01845. No gene is listed for this step.
11) Sedoheptulose 7-phosphate + D-Glyceraldehyde 3-phosphate <=> D-Ribose 5-phosphate + D-Xylulose 5-phosphate (R01641, EC 2.2.1.1). Catalysed by transketolase: tkt.
12) D-Ribose 5-phosphate <=> D-Ribulose 5-phosphate. Reaction R01056. No gene is listed for this step.
13) From the product of step 11: D-Xylulose 5-phosphate <=> D-Ribulose 5-phosphate. D-Ribulose 5-phosphate <=> D-Xylulose 5-phosphate (R01529, EC 5.1.3.1). Catalysed by ribulose-phosphate 3-epimerase: rpe (CGRAC_1687).
14) D-Ribulose 5-phosphate <=> D-Ribulose 1,5-bisphosphate. Reaction R01523. No gene is listed for this step.

[Reaction sequence 3 (genes listed for only part of it)]
1) beta-D-Glucose 6-phosphate <=> D-Glucono-1,5-lactone 6-phosphate. Reaction R02736 or R10907. No gene is listed for this step.
2) D-Glucono-1,5-lactone 6-phosphate <=> 6-Phospho-D-gluconate. Reaction R02035. No gene is listed for this step.
3) 6-Phospho-D-gluconate <=> D-Ribulose 5-phosphate. Reaction R01528 or R10221. No gene is listed for this step.
4) D-Ribulose 5-phosphate <=> D-Xylulose 5-phosphate. Reaction R01529 (rpe), as in step 13 of reaction sequence 2.
5) From the product of step 3: D-Ribulose 5-phosphate <=> D-Ribose 5-phosphate. Reaction R01056. No gene is listed for this step.
6) D-Ribose 5-phosphate + D-Xylulose 5-phosphate <=> Sedoheptulose 7-phosphate + D-Glyceraldehyde 3-phosphate. Reaction R01641 (tkt), as in step 11 of reaction sequence 2.
7) Sedoheptulose 7-phosphate + D-Glyceraldehyde 3-phosphate <=> D-Erythrose 4-phosphate + D-Fructose 6-phosphate. Reaction R08575 (tal), as in step 9 of reaction sequence 2.
8) D-Erythrose 4-phosphate + D-Xylulose 5-phosphate <=> D-Fructose 6-phosphate + D-Glyceraldehyde 3-phosphate. Reaction R01067 (tkt), as in step 7 of reaction sequence 2.
9) D-Fructose 6-phosphate <=> alpha-D-Glucose 6-phosphate. alpha-D-Glucose 6-phosphate <=> D-Fructose 6-phosphate (R13199, EC 5.3.1.9). Catalysed by glucose-6-phosphate isomerase: pgi (CGRAC_0571).
10) alpha-D-Glucose 6-phosphate <=> beta-D-Glucose 6-phosphate (R02739, EC 5.3.1.9). Catalysed by glucose-6-phosphate isomerase: pgi.

[Reaction sequence 4 (genes listed for only part of it)]
1) Acetyl-CoA <=> Pyruvate. 2 Reduced ferredoxin + Acetyl-CoA + CO2 + 2 H+ <=> 2 Oxidized ferredoxin + Pyruvate + CoA (R01196, EC 1.2.7.1, 1.2.7.11). Catalysed by 2-oxoglutarate/2-oxoacid ferredoxin oxidoreductase subunit alpha: oorA (CGRAC_1129); 2-oxoglutarate/2-oxoacid ferredoxin oxidoreductase subunit beta: oorB (CGRAC_1130); pyruvate-ferredoxin/flavodoxin oxidoreductase: por (CGRAC_1974).
2) Pyruvate <=> Oxaloacetate. ATP + Pyruvate + HCO3- <=> ADP + Orthophosphate + Oxaloacetate (R00344, EC 6.4.1.1). Catalysed by pyruvate carboxylase subunit A: pycA (CGRAC_1247); pyruvate carboxylase subunit B: pycB (CGRAC_0124).
3) Oxaloacetate <=> (S)-Malate. (S)-Malate + NAD+ <=> Oxaloacetate + NADH + H+ (R00342, EC 1.1.1.37). Catalysed by malate dehydrogenase: mdh (CGRAC_1127).
4) (S)-Malate <=> Fumarate. (S)-Malate <=> Fumarate + H2O (R01082, EC 4.2.1.2). Catalysed by fumarate hydratase subunit alpha: CGRAC_2029; fumarate hydratase subunit beta: CGRAC_2030.
5) Fumarate <=> Succinate. Reaction R10660. No gene is listed for this step.
6) Succinate <=> Succinyl-CoA. Reaction R00405. No gene is listed for this step.
7) Succinyl-CoA <=> 2-Oxoglutarate. 2 Reduced ferredoxin + Succinyl-CoA + CO2 + 2 H+ <=> 2 Oxidized ferredoxin + 2-Oxoglutarate + CoA (R01197, EC 1.2.7.11, 1.2.7.3). Catalysed by 2-oxoglutarate/2-oxoacid ferredoxin oxidoreductase subunit alpha: oorA; 2-oxoglutarate/2-oxoacid ferredoxin oxidoreductase subunit beta: oorB; 2-oxoglutarate ferredoxin oxidoreductase subunit delta: oorD (CGRAC_1128); 2-oxoglutarate ferredoxin oxidoreductase subunit gamma: oorC (CGRAC_1131).

[Reaction sequence 5 (genes listed for only part of it)]
1) Nitrate <=> Nitrite. Nitrite + Acceptor + H2O <=> Nitrate + Reduced acceptor (R00798, EC 1.7.99.-). Catalysed by nitrate reductase (cytochrome): napA (CGRAC_1362); nitrate reductase (cytochrome), electron transfer subunit: napB (CGRAC_1365).
* Alternative to step 1: Nitrate => Nitrite. 2 Ferrocytochrome + Nitrate <=> 2 Ferricytochrome + Nitrite + H2O (R03071, EC 1.9.6.1). Catalysed by nitrate reductase (cytochrome): napA.
2) Nitrite <=> Nitric oxide. Reaction R00783 or R00785. No gene is listed for this step.
3) Nitric oxide <=> Nitrous oxide. 2 Nitric oxide + 2 Ferrocytochrome c + 2 H+ <=> Nitrous oxide + 2 Ferricytochrome c + H2O (R00294, EC 1.7.2.5). Catalysed by nitric oxide reductase subunit B: norZ (CGRAC_0972).
4) Nitrous oxide <=> Nitrogen. Nitrogen + 2 Ferricytochrome c + H2O <=> Nitrous oxide + 2 Ferrocytochrome c + 2 H+ (R02804, EC 1.7.2.4). Catalysed by nitrous-oxide reductase: nosZ (CGRAC_1988).

[Further reactions]
* Acetyl-CoA <=> Malonyl-CoA. ATP + Acetyl-CoA + HCO3- <=> ADP + Orthophosphate + Malonyl-CoA (R00742, EC 6.4.1.2). Catalysed by acetyl-CoA carboxylase, biotin carboxylase subunit: accC (CGRAC_0111); acetyl-CoA carboxylase carboxyl transferase subunit alpha: accA (CGRAC_1533); acetyl-CoA carboxylase carboxyl transferase subunit beta: accD (CGRAC_0637); acetyl-CoA carboxylase biotin carboxyl carrier protein: accB (CGRAC_0110).
* Succinate <=> Fumarate. Quinone + Succinate <=> Hydroquinone + Fumarate (R02164, EC 1.3.5.1). Catalysed by succinate dehydrogenase flavoprotein subunit: frdA (CGRAC_0798); succinate dehydrogenase iron-sulfur subunit: mfrB (CGRAC_1167); succinate dehydrogenase cytochrome b subunit: mfrE (CGRAC_1166); succinate dehydrogenase iron-sulfur subunit: frdB (CGRAC_0799); succinate dehydrogenase subunit C: frdC (CGRAC_0797).
* 2-Hydroxymuconate <=> gamma-Oxalocrotonate (R03966, EC 5.3.2.6). Catalysed by 4-oxalocrotonate tautomerase: CGRAC_1960, CGRAC_2075.
* 2-Hydroxy-5-methyl-cis,cis-muconate <=> 2-Oxo-5-methyl-cis-muconate (R05389, EC 5.3.2.6). Catalysed by 4-oxalocrotonate tautomerase: CGRAC_1960, CGRAC_2075.
* Acetyl-CoA <=> Pyruvate. Pyruvate + CoA + Oxidized flavodoxin <=> Acetyl-CoA + CO2 + Reduced flavodoxin (R10866, EC 1.2.8.1). Catalysed by pyruvate-ferredoxin/flavodoxin oxidoreductase: por.
* 2-Oxoglutarate <=> L-Glutamate. L-Glutamate + NADP+ + H2O <=> 2-Oxoglutarate + Ammonia + NADPH + H+ (R00248, EC 1.4.1.4). Catalysed by glutamate dehydrogenase (NADP+): gdhA (CGRAC_0298).
* Glycine <=> L-Serine. 5,10-Methylenetetrahydrofolate + Glycine + H2O <=> Tetrahydrofolate + L-Serine (R00945, EC 2.1.2.1). Catalysed by glycine hydroxymethyltransferase: glyA (CGRAC_1853).
* D-Glycerate <=> 2-Phospho-D-glycerate. D-Glycerate + ATP <=> 2-Phospho-D-glycerate + ADP (R08572, EC 2.7.1.165). Catalysed by glycerate 2-kinase: garK (CGRAC_1684).
* 2-Phospho-D-glycerate <=> Phosphoenolpyruvate. 2-Phospho-D-glycerate <=> Phosphoenolpyruvate + H2O (R00658, EC 4.2.1.11). Catalysed by enolase 1/2/3: eno (CGRAC_0091).
* Coenzyme M 7-mercaptoheptanoylthreonine-phosphate heterodisulfide <=> Coenzyme B + Coenzyme M. Coenzyme B + Coenzyme M + 2 Reduced ferredoxin + 2 CO2 + 2 H+ <=> Coenzyme M 7-mercaptoheptanoylthreonine-phosphate heterodisulfide + 2 Oxidized ferredoxin + 2 Formate (R11944, EC 1.8.98.6). Catalysed by formate dehydrogenase (coenzyme F420) alpha subunit: fdhH (CGRAC_1361).
* CO2 <=> CO. CO + H2O + 2 Oxidized ferredoxin <=> CO2 + 2 Reduced ferredoxin + 2 H+ (R07157, EC 1.2.7.4). Catalysed by anaerobic carbon-monoxide dehydrogenase catalytic subunit: CGRAC_1999.
* Formate + Tetrahydrofolate <=> 10-Formyltetrahydrofolate. Tetrahydrofolate + Formate + ATP <=> ADP + Orthophosphate + 10-Formyltetrahydrofolate (R00943, EC 6.3.4.3). Catalysed by formate--tetrahydrofolate ligase: fhs (CGRAC_0682).
* 10-Formyltetrahydrofolate <=> 5,10-Methenyltetrahydrofolate. 5,10-Methenyltetrahydrofolate + H2O <=> 10-Formyltetrahydrofolate + H+ (R01655, EC 3.5.4.9). Catalysed by methylenetetrahydrofolate dehydrogenase (NADP+) / methenyltetrahydrofolate cyclohydrolase: folD (CGRAC_1102).
* 5,10-Methenyltetrahydrofolate <=> 5,10-Methylenetetrahydrofolate. 5,10-Methylenetetrahydrofolate + NADP+ <=> 5,10-Methenyltetrahydrofolate + NADPH (R01220, EC 1.5.1.5). Catalysed by methylenetetrahydrofolate dehydrogenase (NADP+) / methenyltetrahydrofolate cyclohydrolase: folD.
* (2R)-3-Sulfolactate <=> 3-Sulfopyruvate. (2R)-3-Sulfolactate + NAD+ <=> 3-Sulfopyruvate + NADH + H+ (R07136, EC 1.1.1.37). Catalysed by malate dehydrogenase: mdh.
* L-Aspartate <=> 4-Phospho-L-aspartate. ATP + L-Aspartate <=> ADP + 4-Phospho-L-aspartate (R00480, EC 2.7.2.4). Catalysed by aspartate kinase: lysC (CGRAC_1454).
* 4-Phospho-L-aspartate <=> L-Aspartate 4-semialdehyde. L-Aspartate 4-semialdehyde + Orthophosphate + NADP+ <=> 4-Phospho-L-aspartate + NADPH + H+ (R02291, EC 1.2.1.11). Catalysed by aspartate-semialdehyde dehydrogenase: asd (CGRAC_1658).
* Oxaloacetate <=> Phosphoenolpyruvate. ATP + Oxaloacetate <=> ADP + Phosphoenolpyruvate + CO2 (R00341, EC 4.1.1.49). Catalysed by phosphoenolpyruvate carboxykinase (ATP): pckA (CGRAC_0125).
* (S)-Malate <=> Pyruvate + CO2. (S)-Malate + NADP+ <=> Pyruvate + CO2 + NADPH + H+ (R00216, EC 1.1.1.40). Catalysed by malate dehydrogenase (oxaloacetate-decarboxylating)(NADP+): mez (CGRAC_0294).
* Sulfate <=> Adenylyl sulfate. ATP + Sulfate <=> Diphosphate + Adenylyl sulfate (R00529, EC 2.7.7.4). Catalysed by sulfate adenylyltransferase: sat (CGRAC_1795).
* Hydroxylamine <=> Nitrite. Hydroxylamine + H2O + 4 Ferricytochrome c <=> Nitrite + 4 Ferrocytochrome c + 5 H+ (R10164, EC 1.7.2.6). Catalysed by hydroxylamine dehydrogenase: CGRAC_2027.
* Nitrite <=> Ammonia. Ammonia + 2 H2O + 6 Ferricytochrome c <=> Nitrite + 6 Ferrocytochrome c + 6 H+ (R05712, EC 1.7.2.2). Catalysed by cytochrome c nitrite reductase small subunit: CGRAC_0829.
* Thiosulfate <=> Tetrathionate. 2 Thiosulfate + 2 Ferricytochrome c <=> Tetrathionate + 2 Ferrocytochrome c (R00029, EC 1.8.2.2). Catalysed by thiosulfate dehydrogenase: CGRAC_1216.
* Acetaldehyde <=> Acetate. Acetaldehyde + NAD+ + H2O <=> Acetate + NADH + H+ (R00710, EC 1.2.1.3). Catalysed by aldehyde dehydrogenase (NAD+): aldB (CGRAC_0397).
* Glycolate <=> Glyoxylate. Glycolate + Oxygen <=> Glyoxylate + Hydrogen peroxide (R00475, EC 1.1.3.15). Catalysed by glycolate dehydrogenase FAD-linked subunit: CGRAC_0862; glycolate dehydrogenase iron-sulfur subunit: CGRAC_1616.
* Glycolate <=> Glyoxylate. Glycolate + Acceptor <=> Glyoxylate + Reduced acceptor (R00476, EC 1.1.99.14). Catalysed by glycolate dehydrogenase FAD-linked subunit: CGRAC_0862; glycolate dehydrogenase iron-sulfur subunit: CGRAC_1616.
* Succinate <=> Succinyl-CoA. Succinyl-CoA + Acetate <=> Acetyl-CoA + Succinate (R10343, EC 2.8.3.18). Catalysed by succinyl-CoA:acetate CoA-transferase: CGRAC_2147.
* Pyruvate <=> Phosphoenolpyruvate. ATP + Pyruvate <=> ADP + Phosphoenolpyruvate (R00200, EC 2.7.1.40). Catalysed by pyruvate kinase: pykF (CGRAC_0945).
* L-Glutamate <=> L-Glutamyl-tRNA(Glu). tRNA(Glu) + L-Glutamate + ATP <=> L-Glutamyl-tRNA(Glu) + Diphosphate + AMP (R05578, EC 6.1.1.17). Catalysed by glutamyl-tRNA synthetase: gltX2 (CGRAC_0293).
* L-Glutamyl-tRNA(Glu) <=> (S)-4-Amino-5-oxopentanoate. L-Glutamyl-tRNA(Glu) + NADPH + H+ <=> (S)-4-Amino-5-oxopentanoate + tRNA(Glu) + NADP+ (R04109, EC 1.2.1.70). Catalysed by glutamyl-tRNA reductase: hemA (CGRAC_1085).
* (S)-4-Amino-5-oxopentanoate <=> 5-Aminolevulinate. 5-Aminolevulinate <=> (S)-4-Amino-5-oxopentanoate (R02272, EC 5.4.3.8). Catalysed by glutamate-1-semialdehyde 2,1-aminomutase: hemL (CGRAC_1253).
* 5-Aminolevulinate <=> Porphobilinogen. 2 5-Aminolevulinate <=> Porphobilinogen + 2 H2O (R00036, EC 4.2.1.24). Catalysed by porphobilinogen synthase: hemB (CGRAC_1622).
* Porphobilinogen <=> Hydroxymethylbilane. 4 Porphobilinogen + H2O <=> Hydroxymethylbilane + 4 Ammonia (R00084, EC 2.5.1.61). Catalysed by hydroxymethylbilane synthase: hemC (CGRAC_1096).
* Hydroxymethylbilane <=> Uroporphyrinogen III. Hydroxymethylbilane <=> Uroporphyrinogen III + H2O (R03165, EC 4.2.1.75). Catalysed by uroporphyrinogen-III synthase: hemD (CGRAC_0096).
* 3-Phospho-D-glycerate <=> 3-Phosphonooxypyruvate. 3-Phospho-D-glycerate + NAD+ <=> 3-Phosphonooxypyruvate + NADH + H+ (R01513, EC 1.1.1.95). Catalysed by D-3-phosphoglycerate dehydrogenase / 2-oxoglutarate reductase: serA (CGRAC_1697).
* D-Ribose 5-phosphate <=> 5-Phospho-alpha-D-ribose 1-diphosphate. ATP + D-Ribose 5-phosphate <=> AMP + 5-Phospho-alpha-D-ribose 1-diphosphate (R01049, EC 2.7.6.1). Catalysed by ribose-phosphate pyrophosphokinase: prs (CGRAC_1663).
* D-Lysine <=> 6-Amino-2-oxohexanoate. D-Lysine + 2-Oxo acid <=> 6-Amino-2-oxohexanoate + D-Amino acid (R02851, EC 2.6.1.21). Catalysed by D-alanine transaminase: CGRAC_1036.
* L-Serine <=> O-Acetyl-L-serine. L-Serine + Acetyl-CoA <=> O-Acetyl-L-serine + CoA (R00586, EC 2.3.1.30). Catalysed by serine O-acetyltransferase: cysE (CGRAC_1211).
* Hydrogen sulfide + O-Acetyl-L-serine <=> Acetate + L-Cysteine. O-Acetyl-L-serine + Hydrogen sulfide <=> L-Cysteine + Acetate (R00897, EC 2.5.1.47). Catalysed by cysteine synthase: cysK (CGRAC_1092).
* L-Serine <=> 5,10-Methylenetetrahydromethanopterin. L-Serine + 5,6,7,8-Tetrahydromethanopterin <=> 5,10-Methylenetetrahydromethanopterin + Glycine + H2O (R09099, EC 2.1.2.1). Catalysed by glycine hydroxymethyltransferase: glyA.
* 2-Phospho-D-glycerate <=> 3-Phospho-D-glycerate (R01518, EC 5.4.2.12). Catalysed by 2,3-bisphosphoglycerate-independent phosphoglycerate mutase: pgm (CGRAC_1537).
* alpha-D-Glucose 6-phosphate <=> beta-D-Fructose 6-phosphate (R02740, EC 5.3.1.9). Catalysed by glucose-6-phosphate isomerase: pgi.
* 4-Hydroxybenzoate <=> Phenol. 4-Hydroxybenzoate <=> Phenol + CO2 (R01238, EC 4.1.1.61). Catalysed by flavin prenyltransferase: ubiX (CGRAC_1116); vanillate/4-hydroxybenzoate decarboxylase subunit D: CGRAC_0600.
* Formate <=> CO2. Formate + NAD+ <=> H+ + CO2 + NADH (R00519, EC 1.17.1.9). Catalysed by formate dehydrogenase major subunit: fdhF (CGRAC_1902); formate dehydrogenase iron-sulfur subunit: fdhG (CGRAC_1901); formate dehydrogenase subunit gamma: fdhC (CGRAC_0519).
* Formate <=> CO2. Formate + Coenzyme F420 <=> CO2 + Reduced coenzyme F420 (R10797, EC 1.17.98.3). Catalysed by formate dehydrogenase (coenzyme F420) alpha subunit: fdhH.
* L-Aspartate 4-semialdehyde <=> (2S,4S)-4-Hydroxy-2,3,4,5-tetrahydrodipicolinate. L-Aspartate 4-semialdehyde + Pyruvate <=> (2S,4S)-4-Hydroxy-2,3,4,5-tetrahydrodipicolinate + H2O (R10147, EC 4.3.3.7). Catalysed by 4-hydroxy-tetrahydrodipicolinate synthase: dapA (CGRAC_1258).
* Ammonia <=> L-Glutamine. ATP + L-Glutamate + Ammonia <=> ADP + Orthophosphate + L-Glutamine (R00253, EC 6.3.1.2). Catalysed by glutamine synthetase: glnA (CGRAC_1728).
* 3'-Phosphoadenylyl sulfate <=> Adenylyl sulfate. 3'-Phosphoadenylyl sulfate + H2O <=> Adenylyl sulfate + Orthophosphate (R00508, EC 3.1.3.7). Catalysed by 3'(2'), 5'-bisphosphate nucleotidase: cysQ (CGRAC_0119).
* Thiosulfate <=> Hydrogen sulfide. Thiosulfate + Menaquinol <=> Sulfite + Hydrogen sulfide + Menaquinone (R10149, EC 1.8.5.5). Catalysed by thiosulfate reductase / polysulfide reductase chain A: CGRAC_0560.
* D-Glucose 1-phosphate <=> UDP-glucose. UTP + D-Glucose 1-phosphate <=> Diphosphate + UDP-glucose (R00289, EC 2.7.7.9). Catalysed by UTP--glucose-1-phosphate uridylyltransferase: galU (CGRAC_0570).
* O-Phospho-L-serine <=> L-Serine. O-Phospho-L-serine + H2O <=> L-Serine + Orthophosphate (R00582, EC 3.1.3.3). Catalysed by phosphoserine phosphatase: serB (CGRAC_0424).
* D-Fructose 1-phosphate <=> Glycerone phosphate. D-Fructose 1-phosphate <=> Glycerone phosphate + D-Glyceraldehyde (R02568, EC 4.1.2.13). Catalysed by fructose-bisphosphate aldolase, class II: fbaA.
* D-Glucose 1-phosphate <=> alpha-D-Glucose 6-phosphate (R00959, EC 5.4.2.2). Catalysed by phosphomannomutase / phosphoglucomutase: CGRAC_1640.
* L-Homoserine <=> O-Phospho-L-homoserine. ATP + L-Homoserine <=> ADP + O-Phospho-L-homoserine (R01771, EC 2.7.1.39). Catalysed by homoserine kinase: thrB (CGRAC_0649).
* O-Phospho-L-homoserine <=> L-Threonine. O-Phospho-L-homoserine + H2O <=> L-Threonine + Orthophosphate (R01466, EC 4.2.3.1). Catalysed by threonine synthase: CGRAC_0192, thrC (CGRAC_0910).
* L-Homoserine <=> L-Aspartate 4-semialdehyde. L-Homoserine + NAD+ <=> L-Aspartate 4-semialdehyde + NADH + H+ (R01773, EC 1.1.1.3). Catalysed by homoserine dehydrogenase: hom (CGRAC_0341).
* L-Homoserine <=> L-Aspartate 4-semialdehyde. L-Homoserine + NADP+ <=> L-Aspartate 4-semialdehyde + NADPH + H+ (R01775, EC 1.1.1.3). Catalysed by homoserine dehydrogenase: hom.
* L-Homoserine <=> O-Succinyl-L-homoserine. Succinyl-CoA + L-Homoserine <=> CoA + O-Succinyl-L-homoserine (R01777, EC 2.3.1.46). Catalysed by homoserine O-acetyltransferase/O-succinyltransferase: metX (CGRAC_0668).
* Trimethylamine N-oxide <=> Trimethylamine. Trimethylamine + 2 Ferricytochrome c + H2O <=> Trimethylamine N-oxide + 2 Ferrocytochrome c + 2 H+ (R02560, EC 1.7.2.3). Catalysed by trimethylamine-N-oxide reductase (cytochrome c): CGRAC_0016, CGRAC_0025, CGRAC_0677.
* N-Succinyl-LL-2,6-diaminoheptanedioate <=> LL-2,6-Diaminoheptanedioate. N-Succinyl-LL-2,6-diaminoheptanedioate + H2O <=> Succinate + LL-2,6-Diaminoheptanedioate (R02734, EC 3.5.1.18). Catalysed by succinyl-diaminopimelate desuccinylase: dapE (CGRAC_0755).
* LL-2,6-Diaminoheptanedioate <=> meso-2,6-Diaminoheptanedioate (R02735, EC 5.1.1.7). Catalysed by diaminopimelate epimerase: dapF (CGRAC_0163).
* meso-2,6-Diaminoheptanedioate <=> L-Lysine. meso-2,6-Diaminoheptanedioate <=> L-Lysine + CO2 (R00451, EC 4.1.1.20). Catalysed by diaminopimelate decarboxylase: lysA (CGRAC_0430).
* L-Fuculose 1-phosphate <=> (S)-Lactaldehyde + Glycerone phosphate. L-Fuculose 1-phosphate <=> Glycerone phosphate + (S)-Lactaldehyde (R02262, EC 4.1.2.17). Catalysed by L-fuculose-phosphate aldolase: CGRAC_1284.
* 2-Carboxy-2,5-dihydro-5-oxofuran-2-acetate <=> 2-Oxo-2,3-dihydrofuran-5-acetate. 2-Carboxy-2,5-dihydro-5-oxofuran-2-acetate <=> 2-Oxo-2,3-dihydrofuran-5-acetate + CO2 (R03470, EC 4.1.1.44). Catalysed by 4-carboxymuconolactone decarboxylase: CGRAC_0156.
* O-Phospho-L-serine <=> 3-Phosphonooxypyruvate. O-Phospho-L-serine + 2-Oxoglutarate <=> 3-Phosphonooxypyruvate + L-Glutamate (R04173, EC 2.6.1.52). Catalysed by phosphoserine aminotransferase: serC (CGRAC_0439).
* 2,3,4,5-Tetrahydrodipicolinate <=> (2S,4S)-4-Hydroxy-2,3,4,5-tetrahydrodipicolinate. 2,3,4,5-Tetrahydrodipicolinate + NAD+ + H2O <=> (2S,4S)-4-Hydroxy-2,3,4,5-tetrahydrodipicolinate + NADH + H+ (R04198, EC 1.17.1.8). Catalysed by 4-hydroxy-tetrahydrodipicolinate reductase: dapB (CGRAC_0281).
* 2,3,4,5-Tetrahydrodipicolinate <=> (2S,4S)-4-Hydroxy-2,3,4,5-tetrahydrodipicolinate. 2,3,4,5-Tetrahydrodipicolinate + NADP+ + H2O <=> (2S,4S)-4-Hydroxy-2,3,4,5-tetrahydrodipicolinate + NADPH + H+ (R04199, EC 1.17.1.8). Catalysed by 4-hydroxy-tetrahydrodipicolinate reductase: dapB.
* 2,3,4,5-Tetrahydrodipicolinate <=> N-Succinyl-2-L-amino-6-oxoheptanedioate. Succinyl-CoA + 2,3,4,5-Tetrahydrodipicolinate + H2O <=> CoA + N-Succinyl-2-L-amino-6-oxoheptanedioate (R04365, EC 2.3.1.117). Catalysed by 2,3,4,5-tetrahydropyridine-2,6-dicarboxylate N-succinyltransferase: dapD (CGRAC_1787).
* N-Succinyl-LL-2,6-diaminoheptanedioate <=> N-Succinyl-2-L-amino-6-oxoheptanedioate. N-Succinyl-LL-2,6-diaminoheptanedioate + 2-Oxoglutarate <=> N-Succinyl-2-L-amino-6-oxoheptanedioate + L-Glutamate (R04475, EC 2.6.1.17). Catalysed by acetylornithine/N-succinyldiaminopimelate aminotransferase: argD (CGRAC_0869).
* Chloroacetaldehyde <=> Chloroacetic acid. Chloroacetaldehyde + NAD+ + H2O <=> Chloroacetic acid + NADH + H+ (R05286, EC 1.2.1.3). Catalysed by aldehyde dehydrogenase (NAD+): aldB.
* trans-3-Chloroallyl aldehyde <=> trans-3-Chloroacrylic acid. trans-3-Chloroallyl aldehyde + H2O <=> trans-3-Chloroacrylic acid + 2 H+ (R05237, EC 1.2.1.3). Catalysed by aldehyde dehydrogenase (NAD+): aldB.
* cis-3-Chloroallyl aldehyde <=> cis-3-Chloroacrylic acid. cis-3-Chloroallyl aldehyde + H2O <=> cis-3-Chloroacrylic acid + 2 H+ (R05238, EC 1.2.1.3). Catalysed by aldehyde dehydrogenase (NAD+): aldB.
* Phenylacetonitrile <=> Phenylacetic acid. Phenylacetonitrile + 2 H2O <=> Phenylacetic acid + Ammonia (R07855, EC 3.5.5.1). Catalysed by nitrilase: CGRAC_0666.
* Benzonitrile <=> Benzoate. Benzonitrile + 2 H2O <=> Benzoate + Ammonia (R05591, EC 3.5.5.1). Catalysed by nitrilase: CGRAC_0666.
* 2,4-Diamino-6-nitrotoluene <=> 2,4-Diamino-6-hydroxylaminotoluene (R08034, EC 1.2.7.4). Catalysed by anaerobic carbon-monoxide dehydrogenase catalytic subunit: CGRAC_1999.

The pathway described above: Microbial metabolism in diverse environments - Campylobacter gracilis
KEGG pathway cgra01120
Class: Pathway map

[Modules complete in this genome]
* Phosphate acetyltransferase-acetate kinase pathway, acetyl-CoA => acetate (M00579)
